A KEGG organism pathway
Organism: Agrobacterium sp. CGMCC 11546 (Prokaryotes > Bacteria > Alphaproteobacteria > Agrobacterium)
Derived from the reference map by orthology, which does not show that the pathway is active here.
Only part of this genome's gene assignments is listed here.

Reactions
- UDP-N-acetyl-alpha-D-glucosamine => UDP-3-O-(3-hydroxytetradecanoyl)-N-acetylglucosamine. (3R)-3-Hydroxytetradecanoyl-[acyl-carrier protein] + UDP-N-acetyl-alpha-D-glucosamine <=> Acyl-carrier protein + UDP-3-O-(3-hydroxytetradecanoyl)-N-acetylglucosamine (R04567, EC 2.3.1.129). Catalysed by UDP-N-acetylglucosamine acyltransferase: lpxA (GSF67_05610).
- UDP-3-O-(3-hydroxytetradecanoyl)-D-glucosamine => UDP-2,3-bis(3-hydroxytetradecanoyl)glucosamine. UDP-3-O-(3-hydroxytetradecanoyl)-D-glucosamine + (3R)-3-Hydroxytetradecanoyl-[acyl-carrier protein] <=> UDP-2,3-bis(3-hydroxytetradecanoyl)glucosamine + Acyl-carrier protein (R04550, EC 2.3.1.191). Catalysed by UDP-3-O-[3-hydroxymyristoyl] glucosamine N-acyltransferase: lpxD (GSF67_05600).
- UDP-2,3-bis(3-hydroxytetradecanoyl)glucosamine => Lipid X. UDP-2,3-bis(3-hydroxytetradecanoyl)glucosamine + H2O <=> UMP + Lipid X (R04549, EC 3.6.1.54). Catalysed by UDP-2,3-diacylglucosamine hydrolase: lpxI (GSF67_05615).
- UDP-2,3-bis(3-hydroxytetradecanoyl)glucosamine + Lipid X => Lipid A disaccharide. UDP-2,3-bis(3-hydroxytetradecanoyl)glucosamine + Lipid X <=> UDP + Lipid A disaccharide (R04606, EC 2.4.1.182). Catalysed by lipid-A-disaccharide synthase: lpxB (GSF67_05620).
- 1-Dephospho-KDO2-lipid A => 1-PEtN-KDO2-lipid A. Phosphatidylethanolamine + 1-Dephospho-KDO2-lipid A <=> Diacylglycerol + 1-PEtN-KDO2-lipid A (R12202, EC 2.7.8.43). Catalysed by lipid A ethanolaminephosphotransferase: GSF67_19185.
- Lipid IVB => Deacyl-lipid IVB. Lipid IVB + H2O <=> Deacyl-lipid IVB + (R)-3-Hydroxymyristic acid (R12198, EC 3.1.1.-). Catalysed by lipid A 3-O-deacylase: GSF67_08705.
- 2,3,2'3'-Tetrakis(3-hydroxytetradecanoyl)-D-glucosaminyl-1,6-beta-D-glucosamine 1,4'-bisphosphate => Deacyl-lipid IVA. 2,3,2'3'-Tetrakis(3-hydroxytetradecanoyl)-D-glucosaminyl-1,6-beta-D-glucosamine 1,4'-bisphosphate + H2O <=> Deacyl-lipid IVA + (R)-3-Hydroxymyristic acid (R12199, EC 3.1.1.-). Catalysed by lipid A 3-O-deacylase: GSF67_08705.
- KDO2-lipid A => KDO2-lipid A 1-(2-aminoethyl diphosphate). Phosphatidylethanolamine + KDO2-lipid A <=> Diacylglycerol + KDO2-lipid A 1-(2-aminoethyl diphosphate) (R11555, EC 2.7.8.43). Catalysed by lipid A ethanolaminephosphotransferase: GSF67_19185.
- KDO2-lipid A 1-(2-aminoethyl diphosphate) => KDO2-lipid A 1,4'-bis(2-aminoethyl diphosphate). Phosphatidylethanolamine + KDO2-lipid A 1-(2-aminoethyl diphosphate) <=> Diacylglycerol + KDO2-lipid A 1,4'-bis(2-aminoethyl diphosphate) (R11557, EC 2.7.8.43). Catalysed by lipid A ethanolaminephosphotransferase: GSF67_19185.

The pathway described above: Lipopolysaccharide biosynthesis - Agrobacterium sp. CGMCC 11546
KEGG pathway agrc00540
Class: Metabolism > Glycan biosynthesis and metabolism

Lipopolysaccharide (LPS) is the major component of the outer membrane of Gram-negative bacteria consisting of three domains: a hydrophobic anchor called lipid A, a non-repeating core oligosaccharide (OS) and a repetitive glycan polymer called O-antigen or O-polysaccharide (O-PS). The enzymes for the biosynthesis of lipid A are well conserved among Gram-negative bacterial species. The core OS connecting lipid A with O-antigen is divided into inner and outer parts. Five core types, K-12 and R1-R4, are identified in Escherichia coli, with the common inner part composed of Kdo (ketodeoxyoctulosonic acid) and Hep (heptose) residues and the outer part made of various sugar residues. O-antigen is the most variable part used for serotyping of pathogenic Escherichia coli, where about 170 types are known. All three domains are involved in toxicity, pathogenicity, antimicrobial resistance and other activities.
